Cofactor and Prosthetic Group Biosynthesis in Achromobacter xylosoxidans (part 1 of 2)
Subsystem of Achromobacter xylosoxidans GCA_001707475.1 (cristalzucsd/Achromobacter_xylosoxidans), a genome-scale metabolic model of Achromobacter xylosoxidans. It holds 191 reactions and 161 genes.
The model file names no subsystems; reactions are grouped by the subsystem or pathway that their identifiers have in BiGG, VMH, KEGG or MetaCyc, so a group may be only a fragment of its pathway.

reaction | equation | compartment | EC | gene rule | PMID
DB4PS: 3,4-Dihydroxy-2-butanone-4-phosphate synthase | D-Ribulose 5-phosphate => H+ + 3,4-dihydroxy-2-butanone 4-phosphate + Formate | cytoplasm | 4.1.99.12 | G_OCZ91532__46__1 [OCZ91532.1] or G_OCZ70576__46__1 [OCZ70576.1] | -
RBFSa: Riboflavin synthase | 4-(1-D-Ribitylamino)-5-aminouracil + 3,4-dihydroxy-2-butanone 4-phosphate => 6,7-Dimethyl-8-(1-D-ribityl)lumazine + Phosphate + 2 H2O | cytoplasm | 2.5.1.9, 2.5.1.78 | G_OCZ97511__46__1 [OCZ97511.1] or G_OCZ91533__46__1 [OCZ91533.1] | -
RBFSb: Riboflavin synthase | 2 6,7-Dimethyl-8-(1-D-ribityl)lumazine => 4-(1-D-Ribitylamino)-5-aminouracil + Riboflavin | cytoplasm | 2.5.1.9 | G_OCZ97511__46__1 [OCZ97511.1] | -
RBFK: Riboflavin kinase | ATP + Riboflavin => H+ + ADP + FMN | cytoplasm | 2.7.1.26 | G_OCZ94076__46__1 [OCZ94076.1] | -
FMNAT: FMN adenylyltransferase | H+ + ATP + FMN => Diphosphate + FAD | cytoplasm | 2.7.7.2 | G_OCZ94076__46__1 [OCZ94076.1] | -
FMNRx: FMN reductase | H+ + FMN + NADH => NAD+ + Reduced FMN | cytoplasm | 1.5.1.41, 1.5.1.42, 1.5.1.36, 1.5.1.39, 1.5.1.- | G_OCZ67263__46__1 [OCZ67263.1] or G_OCZ94857__46__1 [OCZ94857.1] | -
FMNRx2: FMN reductase | H+ + FMN + NADPH => NADP+ + Reduced FMN | cytoplasm | 1.5.1.38, 1.5.1.39, 1.5.1.- | G_OCZ94857__46__1 [OCZ94857.1] | -
FLVR: Flavin reductase | H+ + Riboflavin + NADPH => NADP+ + Reduced riboflavin | cytoplasm | 1.5.1.41, 1.5.1.30 | G_OCZ67263__46__1 [OCZ67263.1] or G_OCZ77964__46__1 [OCZ77964.1] | -
FLVRx: Flavin reductase (NAD) | H+ + Riboflavin + NADH => NAD+ + Reduced riboflavin | cytoplasm | 1.5.1.41, 1.5.1.36 | G_OCZ67263__46__1 [OCZ67263.1] | -
GTHOr: Glutathione oxidoreductase | H+ + NADPH + Oxidized glutathione <=> 2 Reduced glutathione + NADP+ | cytoplasm | 1.8.1.7 | G_OCZ73020__46__1 [OCZ73020.1] | -
FALGTHLs: Formaldehyde glutathione ligase (spontaneous) | Reduced glutathione + Formaldehyde <=> Hydroxymethylglutathione | cytoplasm | 4.4.1.22 | none (spontaneous) | -
FALDH2: Formaldehyde dehydrogenase | NAD+ + Hydroxymethylglutathione <=> H+ + S-Formylglutathione + NADH | cytoplasm | 1.1.1.284 | G_OCZ73661__46__1 [OCZ73661.1] | -
SFGTHi: S-Formylglutathione hydralase | H2O + S-Formylglutathione => H+ + Reduced glutathione + Formate | cytoplasm | 3.1.2.12 | G_OCZ73389__46__1 [OCZ73389.1] or G_OCZ73389__46__1 [OCZ73389.1] | -
NADDP: NAD diphosphatase | NAD+ + H2O => 2 H+ + NMN + AMP | cytoplasm | 3.6.1.22, 3.6.1.9 | G_OCZ63733__46__1 [OCZ63733.1] | -
NMNDA: Nicotinamide-nucleotide amidase | H2O + NMN => Ammonium + Nicotinate D-ribonucleotide | cytoplasm | 3.5.1.42 | G_ODA01347__46__1 [ODA01347.1] or G_OCZ91537__46__1 [OCZ91537.1] | -
HMPK1: Hydroxymethylpyrimidine kinase (ATP) | ATP + 4-Amino-5-hydroxymethyl-2-methylpyrimidine => H+ + 4-Amino-2-methyl-5-phosphomethylpyrimidine + ADP | cytoplasm | 2.7.1.49 | G_OCZ92092__46__1 [OCZ92092.1] or G_OCZ94849__46__1 [OCZ94849.1] | -
PMPK: Phosphomethylpyrimidine kinase | 4-Amino-2-methyl-5-phosphomethylpyrimidine + ATP => ADP + 2-Methyl-4-amino-5-hydroxymethylpyrimidine diphosphate | cytoplasm | 2.7.4.7 | G_OCZ92092__46__1 [OCZ92092.1] or G_OCZ94849__46__1 [OCZ94849.1] | -
TMPPP: Thiamine-phosphate diphosphorylase | H+ + 2-Methyl-4-amino-5-hydroxymethylpyrimidine diphosphate + 4-Methyl-5-(2-phosphoethyl)-thiazole => Diphosphate + Thiamin monophosphate | cytoplasm | 2.5.1.3 | G_OCZ94848__46__1 [OCZ94848.1] | -
TMPK: Thiamine-phosphate kinase | ATP + Thiamin monophosphate => Thiamine diphosphate + ADP | cytoplasm | 2.7.4.16 | G_OCZ91535__46__1 [OCZ91535.1] | -
2MAHMP: 2-Methyl-4-amino-5-hydroxymethylpyrimidine diphosphatase | H2O + 2-Methyl-4-amino-5-hydroxymethylpyrimidine diphosphate => H+ + 4-Amino-2-methyl-5-phosphomethylpyrimidine + Phosphate | cytoplasm | - | G_ODA14963__46__1 [ODA14963.1] | -
NADK: NAD kinase | NAD+ + ATP => H+ + ADP + NADP+ | cytoplasm | 2.7.1.23 | G_OCZ93528__46__1 [OCZ93528.1] | -
ICHORS_copy1: Isochorismate synthase | Chorismate => Isochorismate | cytoplasm | 5.4.4.2 | G_OCZ80115__46__1 [OCZ80115.1] | -
ICHORT: Isochorismatase | Isochorismate + H2O => Pyruvate + 2,3-Dihydro-2,3-dihydroxybenzoate | cytoplasm | 3.3.2.1 | G_ODA09219__46__1 [ODA09219.1] or G_OCZ71592__46__1 [OCZ71592.1] or G_OCZ70881__46__1 [OCZ70881.1] | -
DXPS: 1-deoxy-D-xylulose 5-phosphate synthase | H+ + Glyceraldehyde 3-phosphate + Pyruvate => 1-deoxy-D-xylulose 5-phosphate + CO2 | cytoplasm | 2.2.1.7 | G_OCZ99859__46__1 [OCZ99859.1] | -
DXPRIi: 1-deoxy-D-xylulose reductoisomerase | H+ + 1-deoxy-D-xylulose 5-phosphate + NADPH => 2-C-methyl-D-erythritol 4-phosphate + NADP+ | cytoplasm | 1.1.1.267 | G_OCZ95534__46__1 [OCZ95534.1] | -
MEPCT: 2-C-methyl-D-erythritol 4-phosphate cytidylyltransferase | H+ + CTP + 2-C-methyl-D-erythritol 4-phosphate => 4-(cytidine 5'-diphospho)-2-C-methyl-D-erythritol + Diphosphate | cytoplasm | 2.7.7.60 | G_OCZ63722__46__1 [OCZ63722.1] | -
CDPMEK: 4-(cytidine 5'-diphospho)-2-C-methyl-D-erythritol kinase | 4-(cytidine 5'-diphospho)-2-C-methyl-D-erythritol + ATP => H+ + 2-phospho-4-(cytidine 5'-diphospho)-2-C-methyl-D-erythritol + ADP | cytoplasm | 2.7.1.148 | G_OCZ66846__46__1 [OCZ66846.1] | -
MECDPS: 2-C-methyl-D-erythritol 2,4-cyclodiphosphate synthase | 2-phospho-4-(cytidine 5'-diphospho)-2-C-methyl-D-erythritol => 2-C-methyl-D-erythritol 2,4-cyclodiphosphate + CMP | cytoplasm | 4.6.1.12 | G_OCZ63723__46__1 [OCZ63723.1] | -
MECDPDH5: 2C-methyl-D-erythritol 2,4 cyclodiphosphate dehydratase | 2 Flavodoxin reduced + H+ + 2-C-methyl-D-erythritol 2,4-cyclodiphosphate => H2O + 2 Flavodoxin semi oxidized + 1-hydroxy-2-methyl-2-(E)-butenyl 4-diphosphate | cytoplasm | - | G_OCZ91085__46__1 [OCZ91085.1] | -
DMPPS: 1-hydroxy-2-methyl-2-(E)-butenyl 4-diphosphate reductase (dmpp) | H+ + 1-hydroxy-2-methyl-2-(E)-butenyl 4-diphosphate + NADH => NAD+ + H2O + Dimethylallyl diphosphate | cytoplasm | 1.17.1.2 | G_OCZ99817__46__1 [OCZ99817.1] | -
DMATT: Dimethylallyltranstransferase | Isopentenyl diphosphate + Dimethylallyl diphosphate => Geranyl diphosphate + Diphosphate | cytoplasm | 2.5.1.1 | G_OCZ99858__46__1 [OCZ99858.1] or G_OCZ70416__46__1 [OCZ70416.1] | -
GRTT: Geranyltranstransferase | Geranyl diphosphate + Isopentenyl diphosphate => Diphosphate + Farnesyl diphosphate | cytoplasm | 2.5.1.10 | G_OCZ99858__46__1 [OCZ99858.1] | -
UDCPDPS: Undecaprenyl diphosphate synthase | Farnesyl diphosphate + 8 Isopentenyl diphosphate => 8 Diphosphate + Undecaprenyl diphosphate | cytoplasm | 2.5.1.31 | G_OCZ95536__46__1 [OCZ95536.1] | -
HEMEOS: Heme O synthase | Farnesyl diphosphate + H2O + Protoheme => Diphosphate + Heme O | cytoplasm | 2.5.1.- | G_OCZ73483__46__1 [OCZ73483.1] | -
OCTDPS: Octaprenyl pyrophosphate synthase | Farnesyl diphosphate + 5 Isopentenyl diphosphate => All-trans-Octaprenyl diphosphate + 5 Diphosphate | cytoplasm | 2.5.1.90 | G_OCZ70416__46__1 [OCZ70416.1] | -
HBZOPT: Hydroxybenzoate octaprenyltransferase | 4-Hydroxybenzoate + All-trans-Octaprenyl diphosphate => Diphosphate + 3-Octaprenyl-4-hydroxybenzoate | cytoplasm | 2.5.1.39 | G_OCZ92346__46__1 [OCZ92346.1] | -
OPHBDC: Octaprenyl-hydroxybenzoate decarboxylase | H+ + 3-Octaprenyl-4-hydroxybenzoate => 2-Octaprenylphenol + CO2 | cytoplasm | 4.1.1.98 | G_OCZ87223__46__1 [OCZ87223.1] | -
OPHHX3: 2-Octaprenylphenol hydroxylase (anaerobic) | NAD+ + 2 ATP + 2-Octaprenylphenol + 3 H2O => 3 H+ + 2 ADP + 2 Phosphate + 2-Octaprenyl-6-hydroxyphenol + NADH | cytoplasm | - | - | -
OHPHM: 2-octaprenyl-6-hydroxyphenol methylase | S-Adenosyl-L-methionine + 2-Octaprenyl-6-hydroxyphenol => H+ + S-Adenosyl-L-homocysteine + 2-Octaprenyl-6-methoxyphenol | cytoplasm | 2.1.1.222 | G_ODA01856__46__1 [ODA01856.1] | -
OMPHHXy: 2-octaprenyl-6-methoxyphenol hydroxylase (NADPH) | H+ + O2 + 2-Octaprenyl-6-methoxyphenol + NADPH => NADP+ + H2O + 2-Octaprenyl-6-methoxy-1,4-benzoquinol | cytoplasm | - | G_OCZ93486__46__1 [OCZ93486.1] | -
OMBZLM: 2-Octaprenyl-6-methoxy-benzoquinol methylase | S-Adenosyl-L-methionine + 2-Octaprenyl-6-methoxy-1,4-benzoquinol => H+ + S-Adenosyl-L-homocysteine + 2-Octaprenyl-3-methyl-6-methoxy- 1,4-benzoquinol | cytoplasm | 2.1.1.201 | G_ODA13981__46__1 [ODA13981.1] | -
OMMBLHXy: 2-Octaprenyl-3-methyl-6-methoxy-1,4-benzoquinol hydroxylase (NADPHl) | H+ + O2 + NADPH + 2-Octaprenyl-3-methyl-6-methoxy- 1,4-benzoquinol => NADP+ + 2-Octaprenyl-3-methyl-5-hydroxy-6-methoxy-1,4-benzoquinol + H2O | cytoplasm | - | G_OCZ94895__46__1 [OCZ94895.1] | -
DMQMT: 3-Dimethylubiquinonol 3-methyltransferase | S-Adenosyl-L-methionine + 2-Octaprenyl-3-methyl-5-hydroxy-6-methoxy-1,4-benzoquinol => H+ + Ubiquinol-8 + S-Adenosyl-L-homocysteine | cytoplasm | 2.1.1.64 | G_ODA01856__46__1 [ODA01856.1] | -
OPHHXy: 2-Octaprenylphenol hydroxylase (NADPH) | H+ + O2 + 2-Octaprenylphenol + NADPH => NADP+ + H2O + 2-Octaprenyl-6-hydroxyphenol | cytoplasm | - | G_OCZ94895__46__1 [OCZ94895.1] | -
IPDPS: 1-hydroxy-2-methyl-2-(E)-butenyl 4-diphosphate reductase (ipdp) | H+ + 1-hydroxy-2-methyl-2-(E)-butenyl 4-diphosphate + NADH => NAD+ + H2O + Isopentenyl diphosphate | cytoplasm | 1.17.1.2 | G_OCZ99817__46__1 [OCZ99817.1] | -
THZPSN3: Thiazole phosphate synthesis | IscS with bound sulfur + H+ + 1-deoxy-D-xylulose 5-phosphate + ATP + Dehydroglycine + NADPH => Diphosphate + NADP+ + 2 H2O + 4-Methyl-5-(2-phosphoethyl)-thiazole + AMP + IscS sulfur acceptor protein + CO2 | cytoplasm | - | G_OCZ90587__46__1 [OCZ90587.1] and G_OCZ70427__46__1 [OCZ70427.1] | -
ICYSDS: ISC Cysteine desulfuration | L-Cysteine + IscS sulfur acceptor protein => IscS with bound sulfur + L-Alanine | cytoplasm | - | G_OCZ90587__46__1 [OCZ90587.1] | -
ALATA_L2: Alanine transaminase | Pyridoxal 5'-phosphate + L-Alanine => Pyridoxamine 5'-phosphate + Pyruvate | cytoplasm | - | G_OCZ92484__46__1 [OCZ92484.1] or G_OCZ69447__46__1 [OCZ69447.1] or G_OCZ68467__46__1 [OCZ68467.1] | -
HYPOE: Hypothetical enyme | Pyridoxamine 5'-phosphate + H2O => Pyridoxamine + Phosphate | cytoplasm | 3.1.3.74 | G_OCZ70497__46__1 [OCZ70497.1] | -
PYDAMK: Pyridoxamine kinase | Pyridoxamine + ATP => H+ + ADP + Pyridoxamine 5'-phosphate | cytoplasm | 2.7.1.35 | G_OCZ96003__46__1 [OCZ96003.1] | -
PYAM5PO: Pyridoxamine 5'-phosphate oxidase | O2 + Pyridoxamine 5'-phosphate + H2O => Pyridoxal 5'-phosphate + Ammonium + Hydrogen peroxide | cytoplasm | 1.4.3.5 | G_OCZ80131__46__1 [OCZ80131.1] | -
ALATA_D2: D-alanine transaminase | Pyridoxal 5'-phosphate + D-Alanine => Pyridoxamine 5'-phosphate + Pyruvate | cytoplasm | - | G_OCZ68467__46__1 [OCZ68467.1] or G_OCZ92484__46__1 [OCZ92484.1] or G_OCZ69447__46__1 [OCZ69447.1] | -
PYDXPP: Pyridoxal 5-phosphate phosphatase | Pyridoxal 5'-phosphate + H2O => Phosphate + Pyridoxal | cytoplasm | 3.1.3.74 | G_OCZ70497__46__1 [OCZ70497.1] | -
PYDXK: Pyridoxal kinase | ATP + Pyridoxal => Pyridoxal 5'-phosphate + H+ + ADP | cytoplasm | 2.7.1.35 | G_OCZ96003__46__1 [OCZ96003.1] | -
AOXSr2: 8-amino-7-oxononanoate synthase | Pimeloyl-[acyl-carrier protein] + L-Alanine => 8-Amino-7-oxononanoate + CO2 + Acyl carrier protein | cytoplasm | 2.3.1.47 | G_ODA00384__46__1 [ODA00384.1] | -
AMAOTr: Adenosylmethionine-8-amino-7-oxononanoate transaminase | S-Adenosyl-L-methionine + 8-Amino-7-oxononanoate <=> 7,8-Diaminononanoate + S-Adenosyl-4-methylthio-2-oxobutanoate | cytoplasm | 2.6.1.62 | G_ODA00385__46__1 [ODA00385.1] | -
DBTS: Dethiobiotin synthase | ATP + 7,8-Diaminononanoate + CO2 => 3 H+ + ADP + Phosphate + Dethiobiotin | cytoplasm | 6.3.3.3 | G_ODA00381__46__1 [ODA00381.1] | -
BTS5: Biotin synthase | S-Adenosyl-L-methionine + [2Fe-2S] iron-sulfur cluster + Dethiobiotin => H+ + L-Methionine + 5'-Deoxyadenosine + [2Fe-1S] desulfurated iron-sulfur cluster + Biotin | cytoplasm | - | G_ODA11948__46__1 [ODA11948.1] | -
S2FE2SR: SUF [2Fe-2S] regeneration | SufSE with bound sulfur + ATP + H2O + [2Fe-1S] desulfurated iron-sulfur cluster + SufBCD scaffold complex => 5 H+ + SufBCD with bound [2Fe-2S] cluster + ADP + Phosphate + SufSE sulfur acceptor complex | cytoplasm | - | G_OCZ76466__46__1 [OCZ76466.1] | -
S2FE2ST: SUF [2Fe-2S] Transfer | 4 H+ + SufBCD with bound [2Fe-2S] cluster => SufBCD scaffold complex + [2Fe-2S] iron-sulfur cluster | cytoplasm | - | G_OCZ90589__46__1 [OCZ90589.1] | -
SCYSDS: SUF Cysteine desulfuration | L-Cysteine + SufSE sulfur acceptor complex => SufSE with bound sulfur + L-Alanine | cytoplasm | - | G_OCZ99873__46__1 [OCZ99873.1] | -
I2FE2SR: ISC [2Fe-2S] regeneration | IscS with bound sulfur + [2Fe-1S] desulfurated iron-sulfur cluster + IscU scaffold protein => IscU with bound [2Fe-2S] cluster + 4 H+ + IscS sulfur acceptor protein | cytoplasm | - | G_OCZ90587__46__1 [OCZ90587.1] and G_OCZ90588__46__1 [OCZ90588.1] | -
I2FE2SS2: ISC [2Fe-2S] Synthesis II | IscU with bound [2Fe-2S] cluster + 2 IscS with bound sulfur + FADH2 + 2 Fe2+ => 6 H+ + IscU with two bound [2Fe-2S] clusters + 2 IscS sulfur acceptor protein + FAD | cytoplasm | - | G_OCZ90587__46__1 [OCZ90587.1] and G_OCZ90588__46__1 [OCZ90588.1] | -
I4FE4SR: ISC [4Fe-4S] Reduction | 2 H+ + FADH2 + IscU with two bound [2Fe-2S] clusters => IscU with bound [4Fe-4S] cluster + FAD | cytoplasm | - | G_OCZ90588__46__1 [OCZ90588.1] | -
I4FE4ST: ISC [4Fe-4S] Transfer | 4 H+ + IscU with bound [4Fe-4S] cluster => IscU scaffold protein + [4Fe-4S] iron-sulfur cluster | cytoplasm | - | G_OCZ90589__46__1 [OCZ90589.1] and G_OCZ90588__46__1 [OCZ90588.1] | -
LIPOS: Lipoate synthase | Octanoate (protein bound) + H+ + NAD+ + 2 S-Adenosyl-L-methionine + [4Fe-4S] iron-sulfur cluster => 2 L-Methionine + 2 5'-Deoxyadenosine + 2 Fe2+ + Lipoate (protein bound) + [2Fe-2S] iron-sulfur cluster + NADH | cytoplasm | - | G_OCZ81164__46__1 [OCZ81164.1] | -
5DOAN: 5'-deoxyadenosine nuclosidase | 5'-Deoxyadenosine + H2O => 5'-deoxyribose + Adenine | cytoplasm | - | - | -
FCLT: Ferrochelatase | Protoporphyrin + Fe2+ => 2 H+ + Protoheme | cytoplasm | 4.99.1.1 | G_OCZ93530__46__1 [OCZ93530.1] | -
FESR: Iron-sulfur cluster repair | Fe2+ + [3Fe-4S] damaged iron-sulfur cluster => [4Fe-4S] iron-sulfur cluster | cytoplasm | - | - | -
FESD1s: Iron-sulfur cluster damage (peroxide, spontaneous) | 2 H+ + Hydrogen peroxide + 2 [4Fe-4S] iron-sulfur cluster => 2 Iron (Fe3+) + 2 H2O + 2 [3Fe-4S] damaged iron-sulfur cluster | cytoplasm | - | none (spontaneous) | -
FE3Ri: Fe(III) reduction | FADH2 + 2 Iron (Fe3+) => 2 H+ + 2 Fe2+ + FAD | cytoplasm | - | G_OCZ67263__46__1 [OCZ67263.1] | -
SHCHF: Sirohydrochlorin ferrochelatase | Fe2+ + Sirohydrochlorin => 3 H+ + Siroheme | cytoplasm | 4.99.1.4 | G_OCZ87229__46__1 [OCZ87229.1] | -
I2FE2SS: ISC [2Fe-2S] Synthesis | 2 IscS with bound sulfur + FADH2 + 2 Fe2+ + IscU scaffold protein => IscU with bound [2Fe-2S] cluster + 6 H+ + 2 IscS sulfur acceptor protein + FAD | cytoplasm | - | G_OCZ90587__46__1 [OCZ90587.1] and G_OCZ90588__46__1 [OCZ90588.1] | -
I2FE2ST: ISC [2Fe-2S] Transfer | IscU with bound [2Fe-2S] cluster + 4 H+ => [2Fe-2S] iron-sulfur cluster + IscU scaffold protein | cytoplasm | - | G_OCZ90589__46__1 [OCZ90589.1] and G_OCZ90588__46__1 [OCZ90588.1] | -
FESD2s: Iron-sulfur cluster damage (nitrous oxide, spontaneous) | 2 H+ + 2 Nitric oxide + 2 [4Fe-4S] iron-sulfur cluster => Nitrous oxide + 2 Iron (Fe3+) + H2O + 2 [3Fe-4S] damaged iron-sulfur cluster | cytoplasm | - | none (spontaneous) | -
MOADSUx: MoaD sulfuration (nadh, assumed) | IscS with bound sulfur + MoaD Protein with bound AMP + NADH => NAD+ + MoaD Protein with thiocarboxylate + AMP + IscS sulfur acceptor protein | cytoplasm | - | G_OCZ77688__46__1 [OCZ77688.1] and G_OCZ90587__46__1 [OCZ90587.1] | -
MPTS: Molybdopterin synthase | Cyclic pyranopterin monophosphate + Copper + 2 MoaD Protein with thiocarboxylate => 5 H+ + Molybdopterin + 2 MoaD Protein with carboxylate | cytoplasm | - | G_OCZ80120__46__1 [OCZ80120.1] | -
MPTSS: Molybdopterin synthase sulfurylase | H+ + ATP + MoaD Protein with carboxylate => MoaD Protein with bound AMP + Diphosphate | cytoplasm | - | G_OCZ70427__46__1 [OCZ70427.1] | -
MPTAT: Molybdopterin adenylyltransferase | H+ + Molybdopterin + ATP => Adenylated molybdopterin + Diphosphate | cytoplasm | 2.7.7.75 | G_OCZ87243__46__1 [OCZ87243.1] | -
MOCOS: Molybdenum cofactor synthase | 2 H+ + Adenylated molybdopterin + Molybdate => Copper + H2O + AMP + Molybdenum cofactor | cytoplasm | - | G_OCZ77691__46__1 [OCZ77691.1] | -
BMOCOS: Bis-molybdenum cofactor synthase | Adenylated molybdopterin + Molybdenum cofactor => Bis-molybdenum cofactor + Copper + AMP | cytoplasm | - | G_OCZ77691__46__1 [OCZ77691.1] | -
BMOGDS1: Bis-molybdopterin guanine dinucleotide synthase (single GDP) | H+ + Bis-molybdenum cofactor + GTP => Bis-molybdopterin mono-guanine dinucleotide + Diphosphate | cytoplasm | - | (G_ODA08381__46__1 [ODA08381.1] and G_OCZ77708__46__1 [OCZ77708.1]) or G_OCZ77708__46__1 [OCZ77708.1] | -
BMOGDS2: Bis-molybdopterin guanine dinucleotide synthase | H+ + Bis-molybdopterin mono-guanine dinucleotide + GTP => Bis-molybdopterin guanine dinucleotide + Diphosphate | cytoplasm | - | (G_ODA08381__46__1 [ODA08381.1] and G_OCZ77708__46__1 [OCZ77708.1]) or G_OCZ77708__46__1 [OCZ77708.1] | -
MOGDS: Molybdopterin guanine dinucleotide synthase | H+ + GTP + Molybdenum cofactor => Molybdopterin guanine dinucleotide + Diphosphate | cytoplasm | - | (G_ODA08381__46__1 [ODA08381.1] and G_OCZ77708__46__1 [OCZ77708.1]) or G_OCZ77708__46__1 [OCZ77708.1] | -
MOCDS: Molybdopterin cytidine dinucleotide synthase | H+ + CTP + Molybdenum cofactor => Diphosphate + Molybdopterin cytosine dinucleotide | cytoplasm | - | G_OCZ96616__46__1 [OCZ96616.1] | -
WCOS: Tungsten pterin cofactor synthase | 2 H+ + Adenylated molybdopterin + Tungstate => Tungsten binding cofactor + Copper + H2O + AMP | cytoplasm | - | G_OCZ77691__46__1 [OCZ77691.1] | -
BWCOS: Tungsten bispterin cofactor synthase | Tungsten binding cofactor + Adenylated molybdopterin => Tungsten bispterin cofactor + Copper + AMP | cytoplasm | - | G_OCZ77691__46__1 [OCZ77691.1] | -
BWCOGDS1: Tungsten bispterin guanine dinucleotide synthase (single GDP) | H+ + Tungsten bispterin cofactor + GTP => Diphosphate + Tungsten bispterin cofactor mono-guanine dinucleotide | cytoplasm | - | (G_ODA08381__46__1 [ODA08381.1] and G_OCZ77708__46__1 [OCZ77708.1]) or G_OCZ77708__46__1 [OCZ77708.1] | -
BWCOGDS2: Tungsten bispterin guanine dinucleotide synthase | H+ + Tungsten bispterin cofactor mono-guanine dinucleotide + GTP => Tungsten bispterin cofactor guanine dinucleotide + Diphosphate | cytoplasm | - | (G_ODA08381__46__1 [ODA08381.1] and G_OCZ77708__46__1 [OCZ77708.1]) or G_OCZ77708__46__1 [OCZ77708.1] | -
PDX5PS: Pyridoxine 5'-phosphate synthase | NAD+ + O-Phospho-4-hydroxy-L-threonine + 1-deoxy-D-xylulose 5-phosphate => H+ + Phosphate + Pyridoxine 5'-phosphate + 2 H2O + NADH + CO2 | cytoplasm | - | G_ODA00007__46__1 [ODA00007.1] and G_ODA00365__46__1 [ODA00365.1] | -
PDXPP: Pyridoxine 5-phosphate phosphatase | Pyridoxine 5'-phosphate + H2O => Pyridoxine + Phosphate | cytoplasm | 3.1.3.74 | G_OCZ70497__46__1 [OCZ70497.1] | -
PYDXNK: Pyridoxine kinase | Pyridoxine + ATP => H+ + ADP + Pyridoxine 5'-phosphate | cytoplasm | 2.7.1.35 | G_OCZ96003__46__1 [OCZ96003.1] | -
PDX5PO2: Pyridoxine 5'-phosphate oxidase (anaerboic | NAD+ + Pyridoxine 5'-phosphate => Pyridoxal 5'-phosphate + H+ + NADH | cytoplasm | - | - | -